GCF_015550705.1 (pascalaldo/bigg_models_data): Transport, extracellular
Organism: an organism or community that the file does not name
30 reactions and 51 genes.
The model file names no subsystems; reactions are grouped by the subsystem or pathway that their identifiers have in BiGG, VMH, KEGG or MetaCyc, so a group may be only a fragment of its pathway.

1. Acetaldehyde reversible transport
   Acetaldehyde [extracellular space] ⇌ Acetaldehyde [cytosol]
   Genes: none (spontaneous)

2. N-acetyl-D-mannosamine transport via PTS
   N-Acetyl-D-mannosamine [extracellular space] + Phosphoenolpyruvate [cytosol] → N-Acetyl-D-mannosamine 6-phosphate [cytosol] + Pyruvate [cytosol]
   Genes: CLOINNGCF_015550705_20130 or (CLOINNGCF_015550705_02140 and CLOINNGCF_015550705_16135)

3. N-acetylneuraminate proton symport
   N-Acetylneuraminate [extracellular space] + H+ [extracellular space] → N-Acetylneuraminate [cytosol] + H+ [cytosol]
   Genes: CLOINNGCF_015550705_01750

4. L alanine reversible transport via proton symport
   L-Alanine [extracellular space] + H+ [extracellular space] → L-Alanine [cytosol] + H+ [cytosol]
   Genes: CLOINNGCF_015550705_02535 or CLOINNGCF_015550705_09415

5. Alanine-Sodium symporter
   L-Alanine [extracellular space] + Sodium [extracellular space] → L-Alanine [cytosol] + Sodium [cytosol]
   Genes: CLOINNGCF_015550705_02535 or CLOINNGCF_015550705_09415

6. Biotin uptake
   Biotin [extracellular space] + H+ [extracellular space] → Biotin [cytosol] + H+ [cytosol]
   Genes: CLOINNGCF_015550705_12550

7. Benzoate transport (diffusion)
   Benzoate [extracellular space] ⇌ Benzoate [cytosol]
   Genes: none (spontaneous)

8. CO2 transporter via diffusion
   CO2 [extracellular space] ⇌ CO2 [cytosol]
   Genes: none (spontaneous)

9. Deoxyribose transport via ABC system
   ATP [cytosol] + Deoxyribose [extracellular space] + H2O [cytosol] → ADP [cytosol] + Deoxyribose [cytosol] + H+ [cytosol] + Phosphate [cytosol]
   Genes: CLOINNGCF_015550705_04520 and CLOINNGCF_015550705_11325

10. Iron  II  transport
   Fe2+ [extracellular space] → Fe2+ [cytosol]
   Genes: CLOINNGCF_015550705_02520 or CLOINNGCF_015550705_09000 or CLOINNGCF_015550705_13330 or CLOINNGCF_015550705_14170 or CLOINNGCF_015550705_19780 or CLOINNGCF_015550705_19785 or CLOINNGCF_015550705_20160 or CLOINNGCF_015550705_20165 or CLOINNGCF_015550705_20170

11. Fructose transport via PEP:Pyr PTS (f6p generating)
   D-Fructose [extracellular space] + Phosphoenolpyruvate [cytosol] → D-Fructose 6-phosphate [cytosol] + Pyruvate [cytosol]
   Genes: CLOINNGCF_015550705_05150 or (CLOINNGCF_015550705_04445 and CLOINNGCF_015550705_04450) or (CLOINNGCF_015550705_21230 and CLOINNGCF_015550705_21235) or (CLOINNGCF_015550705_05895 and CLOINNGCF_015550705_08450 and CLOINNGCF_015550705_17135) or (CLOINNGCF_015550705_14125 and CLOINNGCF_015550705_15680 and CLOINNGCF_015550705_15685) or (CLOINNGCF_015550705_00295 and CLOINNGCF_015550705_06945 and CLOINNGCF_015550705_15940 and CLOINNGCF_015550705_17895) or (CLOINNGCF_015550705_07035 and CLOINNGCF_015550705_07045 and CLOINNGCF_015550705_09810 and CLOINNGCF_015550705_09815) or (CLOINNGCF_015550705_20045 and CLOINNGCF_015550705_20050 and CLOINNGCF_015550705_20055 and CLOINNGCF_015550705_20065)

12. Glycine reversible transport via proton symport
   Glycine [extracellular space] + H+ [extracellular space] → Glycine [cytosol] + H+ [cytosol]
   Genes: CLOINNGCF_015550705_02535

13. Guanine transport
   Guanine [extracellular space] ⇌ Guanine [cytosol]
   Genes: CLOINNGCF_015550705_20900

14. Guanine reversible transport via proton symport
   Guanine [extracellular space] + H+ [extracellular space] → Guanine [cytosol] + H+ [cytosol]
   Genes: CLOINNGCF_015550705_18480

15. H2O transport via diffusion
   H2O [extracellular space] ⇌ H2O [cytosol]
   Genes: none (spontaneous)

16. Hypoxanthine reversible transport via proton symport
   H+ [extracellular space] + Hypoxanthine [extracellular space] → H+ [cytosol] + Hypoxanthine [cytosol]
   Genes: CLOINNGCF_015550705_18480

17. Potassium reversible transport  via proton symport
   H+ [extracellular space] + Potassium [extracellular space] → H+ [cytosol] + Potassium [cytosol]
   Genes: CLOINNGCF_015550705_01045

18. Maltose transport in via proton symport
   H+ [extracellular space] + Maltose [extracellular space] → H+ [cytosol] + Maltose [cytosol]
   Genes: CLOINNGCF_015550705_01750

19. D mannose transport in via proton symport
   H+ [extracellular space] + D-Mannose [extracellular space] → H+ [cytosol] + D-Mannose [cytosol]
   Genes: CLOINNGCF_015550705_01750

20. Ammonia reversible transport
   Ammonium [extracellular space] ⇌ Ammonium [cytosol]
   Genes: CLOINNGCF_015550705_11135

21. Heme transport
   Protoheme [extracellular space] ⇌ Protoheme [cytosol]
   Genes: CLOINNGCF_015550705_04680

22. Spermidine transport in via proton antiport
   H+ [extracellular space] + Spermidine [cytosol] → H+ [cytosol] + Spermidine [extracellular space]
   Genes: CLOINNGCF_015550705_15215

23. Sucrose transport in via proton symport
   H+ [extracellular space] + Sucrose [extracellular space] → H+ [cytosol] + Sucrose [cytosol]
   Genes: CLOINNGCF_015550705_01750

24. Thymine reversible transport via facilated diffusion
   Thymine [extracellular space] ⇌ Thymine [cytosol]
   Genes: CLOINNGCF_015550705_20900

25. Uracil transport via facilated diffusion
   Uracil [extracellular space] ⇌ Uracil [cytosol]
   Genes: CLOINNGCF_015550705_20900

26. D xylose reversible transport
   D-Xylose [extracellular space] ⇌ D-Xylose [cytosol]
   Genes: CLOINNGCF_015550705_00170 and CLOINNGCF_015550705_06875 and CLOINNGCF_015550705_13535 and CLOINNGCF_015550705_13540

Boundary reactions, extracellular space, both ways: L-Arabinose; Glycolaldehyde.

Boundary reactions, cytosol, both ways: D-Aspartate; 4-Aminobutanal.